C_aerofaciens (behzadk/ParaGEM): Exchange and demand reactions
Organism: an organism or community that the file does not name
119 reactions.

Boundary reactions, extracellular space, both ways: (S)-Propane-1,2-diol; D-Glucose; H2O; H+; 2-Phosphoglycolate; L-Leucine; 4-Aminobenzoate; L-Alanine; Chloride; L-Arabinose; L Arabinitol; Acetaldehyde; N-Acetyl-D-glucosamine; Acetate; Choline; N-Acetyl-D-mannosamine; N-Acetylmuramate; Phosphate; Riboflavin; Ammonium; Adenine; L-Cysteine; D-Alanine; L-Glutamine; L-Threonine; L-Arginine; Cys-Gly; Maltose; D Arabinose; Fe3+; Arbutin; L-Lysine; Ornithine; Potassium; Beta-Alanine; Cellobiose; Methanol; Alpha Methyl D glucoside; Beta Methylglucoside; Benzoate; Calcium; Citrate; Magnesium; Mn2+; Co2+; Zinc; Formate; CMP; CO2; Cu2+; L-Glutamate; 2-Dehydro-3-deoxy-D-gluconate; D-Lactate; D-Galacturonate; Ethanol; H2; Fe2+; Folate; D-Fructose; D-Fructuronate; Fumarate; Sn-Glycero-3-phosphoethanolamine; Glycerophosphoglycerol; Beta D-Galactose; D-Glucosamine; D-Gluconate; D-Glucuronate; D-Glyceraldehyde; Glycine betaine; Glycolate; Glycogen; Glycerol; Guanine; Hydrogen sulfide; 4-Hydroxyphenylacetate; Hydroquinone; Hypoxanthine; Indole 3 acetaldehyde; L-Idonate; L-Isoleucine; Lactose; L-alanine-L-glutamate; Maltotetraose; D-Mannose 1-phosphate; D-Mannose; Two linked disacharide pentapeptide murein units (uncrosslinked, middle of chain); Two disacharide linked murein units, pentapeptide crosslinked tetrapeptide (A2pm->D-ala) (middle of chain); Three disacharide linked murein units (pentapeptide crosslinked tetrapeptide (A2pm->D-ala) tetrapeptide corsslinked tetrapeptide (A2pm->D-ala)) (middle of chain); Two disacharide linked murein units, tetrapeptide corsslinked tetrapeptide (A2pm->D-ala) (middle of chain); Three disacharide linked murein units (tetrapeptide crosslinked tetrapeptide (A2pm->D-ala) & tetrapeptide corsslinked tetrapeptide (A2pm->D-ala)) (middle of chain); Two linked disacharide pentapeptide and tetrapeptide murein units (uncrosslinked, middle of chain); Two linked disacharide tetrapeptide murein units (uncrosslinked, middle of chain); Two linked disacharide tetrapeptide and tripeptide murein units (uncrosslinked, middle of chain); Two linked disacharide pentapeptide and tripeptide murein units (uncrosslinked, middle of chain); Undecaprenyl-diphospho-N-acetylmuramoyl-(N-acetylglucosamine)-L-ala-D-glu-meso-2,6-diaminopimeloyl-D-ala-D-ala; Nicotinate; Uridine; Undecaprenyl diphosphate galactose-rhamnose-mannose-abequose-acetyl; Psicoselysine; Putrescine; Pyridoxamine; Sulfate; Urate; L-Tryptophan; L-Valine; Raffinose; Urea; D-Ribose; Sulfite; Sulfur; Sucrose; Trehalose; Thiosulfate; Trithionate; Xanthine.
Boundary reactions, cytosol, leaves the system: 4-Hydroxy-benzyl alcohol; 4-hydroxy-5-methyl-3(2H)-furanone.
Boundary reactions, extracellular space, leaves the system: Nitrate; Succinate.